blankName (saracardoso/Metabolic_Models): Beta-alanine metabolism
Organism: Homo sapiens
13 reactions and 19 genes.

reaction | equation | compartment | EC | gene rule | PMID
MAR04078 | H2O + O2 + spermine => 3-amino-propanal + H2O2 + spermidine | cytosol | 1.5.3.17 | SMOX | -
MAR04079 | 3-amino-propanal + H2O + NADP+ => beta-alanine + 2 H+ + NADPH | cytosol | 1.2.1.3 | ALDH3A2 or ALDH2 or ALDH1B1 or ALDH9A1 or ALDH7A1 | - Closed in the default model.
MAR04425 | ATP + beta-alanine + histidine => AMP + carnosine + H+ + PPi | cytosol | 6.3.2.11 | CARNS1 | 448355, 487087
MAR04427 | carnosine + H2O => beta-alanine + histidine | cytosol | 3.4.13.3, 3.4.13.20 | CNDP2 or CNDP1 | 2334521, 4026801 Closed in the default model.
MAR07993 | 3-amino-propanal + H2O + NAD+ => beta-alanine + 2 H+ + NADH | cytosol | 1.2.1.3 | ALDH3A2 or ALDH2 or ALDH1B1 or ALDH9A1 or ALDH7A1 | -
MAR07991 | H2O + O2 + spermidine => 1,3-diaminopropane + 4-aminobutanal + H2O2 | cytosol | - | - | -
MAR07992 | 1,3-diaminopropane + H2O + O2 => 3-amino-propanal + H+ + H2O2 + NH3 | cytosol | 1.4.3.6, 1.4.3.21, 1.4.3.22 | AOC1 or AOC3 or AOC2 | - Closed in the default model.
MAR00039: 1, 3-Diaminopropane:Oxygen Oxidoreductase (Deaminating) | 1,3-diaminopropane + H2O + O2 => 3-amino-propanal + H2O2 + NH4+ | cytosol | 1.4.3.6 | AOC1 or AOC3 or AOC2 | 15035803, 8920635, 9653080 Closed in the default model.
MAR04689 | 4-aminobutanal + H2O + NAD+ => 4-aminobutyrate + 2 H+ + NADH | cytosol | - | ALDH9A1 | -
MAR04174 | aspartate + H+ => beta-alanine + CO2 | cytosol | 4.1.1.11, 4.1.1.15 | GAD1 or GAD2 | 10411630, 12887686, 1516767, 2878977, 6387051, 6707648 Closed in the default model.
MAR04330 | 3-oxopropanoate + glutamate <=> AKG + beta-alanine | mitochondria | 2.6.1.55, 2.6.1.19 | ABAT | 10447691, 23842, 3113494, 3132542, 4154214, 4719123, 7851425
MAR04347 | 3-ureidopropionate + H+ + H2O => beta-alanine + CO2 + NH3 | cytosol | 3.5.1.6 | UPB1 | 10542323, 15638804, 3678231 Closed in the default model.
MAR04735 | acrylyl-CoA + H2O <=> 3-hydroxypropionyl-CoA | mitochondria | 4.2.1.17 | HADHA and EHHADH and ECHS1 | 10671535

Genes: SMOX, ALDH3A2, ALDH2, ALDH1B1, ALDH9A1, ALDH7A1, GAD1, GAD2, ABAT, UPB1, CARNS1, CNDP2, CNDP1, HADHA, EHHADH, ECHS1, AOC1, AOC3, AOC2